Lactobacillus sp. UBA5804 (Tjmoutinho/Lactobacillus): genome-scale metabolic model of Lactobacillus sp. UBA5804
File 1946728.3.xml in the GitHub repository Tjmoutinho/Lactobacillus.

The model has 752 reactions, 833 metabolites and 315 genes. Metabolites by compartment: cytosol 744, extracellular 89.
The model file names no subsystems; reactions are grouped by the subsystem or pathway that their identifiers have in BiGG, VMH, KEGG or MetaCyc, so a group may be only a fragment of its pathway.

Subsystems (reactions, genes):
- Reactions with no subsystem: 238, 153
- Transport: 91, 48
- Exchange and demand reactions: 90, 0
- Pyrimidine metabolism: 28, 23
- Purine metabolism: 27, 18
- Porphyrin and chlorophyll metabolism: 23, 4
- Fatty acid biosynthesis: 18, 4
- Amino sugar and nucleotide sugar metabolism: 12, 9
- Glycolysis / Gluconeogenesis: 10, 9
- Pentose phosphate pathway: 10, 8
- Pyruvate metabolism: 9, 7
- Terpenoid backbone biosynthesis: 9, 7
- Peptidoglycan biosynthesis: 7, 5
- Thiamine metabolism: 7, 6
- Nicotinate and nicotinamide metabolism: 7, 6
- Fatty acid elongation: 6, 1
- Fructose and mannose metabolism: 6, 5
- Arginine and proline metabolism: 6, 4
- Anthocyanin biosynthesis: 6, 1
- One carbon pool by folate: 6, 3
- Ubiquinone and other terpenoid-quinone biosynthesis: 6, 0
- Alanine, aspartate and glutamate metabolism: 5, 5
- Galactose metabolism: 5, 5
- Pentose and glucuronate interconversions: 5, 5
- Glycerophospholipid metabolism: 5, 4
- Pantothenate and CoA biosynthesis: 5, 2
- Primary bile acid biosynthesis: 4, 1
- Cysteine and methionine metabolism: 4, 4
- Glycine, serine and threonine metabolism: 4, 1
- Atrazine degradation: 4, 2
- Glutathione metabolism: 4, 4
- Starch and sucrose metabolism: 3, 3
- Citrate cycle (TCA cycle): 3, 2
- Retinol metabolism: 3, 1
- Glyoxylate and dicarboxylate metabolism: 3, 1
- Lysine biosynthesis: 3, 0
- Propanoate metabolism: 3, 4
- Valine, leucine and isoleucine degradation: 3, 1
- D-Glutamine and D-glutamate metabolism: 3, 2
- Methane metabolism: 2, 4
- Vitamin B6 metabolism: 2, 1
- Taurine and hypotaurine metabolism: 2, 2
- Steroid biosynthesis: 2, 1
- Riboflavin metabolism: 2, 1
- Carbon fixation in photosynthetic organisms: 2, 2
- Arachidonic acid metabolism: 2, 1
- Ether lipid metabolism: 2, 1
- Lysine degradation: 2, 1
- D-Alanine metabolism: 2, 2
- Carotenoid biosynthesis: 2, 1
- Folate biosynthesis: 2, 1
- superpathway of chorismate metabolism: 2, 0
- (aminomethyl)phosphonate degradation: 1, 1
- beta-Alanine metabolism: 1, 1
- Phosphonate and phosphinate metabolism: 1, 1
- pyruvate fermentation to opines: 1, 1
- Fatty Acid Degradation: 1, 1
- poly(ribitol phosphate) wall teichoic acid biosynthesis I (B. subtilis): 1, 1
- Sphingolipid metabolism: 1, 1
- fructan biosynthesis: 1, 1
- citrate lyase activation: 1, 1
- Clavulanic acid biosynthesis: 1, 1
- Histidine metabolism: 1, 1
- Synthesis and degradation of ketone bodies: 1, 1
- Butanoate metabolism: 1, 1
- Streptomycin biosynthesis: 1, 2
- rubber biosynthesis: 1, 1
- sophoraflavanone G biosynthesis: 1, 1
- heterolactic fermentation: 1, 1
- ATP biosynthesis: 1, 5
- Lipopolysaccharide biosynthesis: 1, 1
- superpathway of methylglyoxal degradation: 1, 1
- Tryptophan metabolism: 1, 1
- Cyanoamino acid metabolism: 1, 1
- Glycerolipid metabolism: 1, 2
- Ascorbate and aldarate metabolism: 1, 1
- Glycosphingolipid biosynthesis - ganglio series: 1, 1
- vicianin bioactivation: 1, 1
- superpathway of cytosolic glycolysis (plants), pyruvate dehydrogenase and TCA cycle: 1, 1
- C5-Branched dibasic acid metabolism: 1, 1
- Tyrosine metabolism: 1, 1
- sedoheptulose bisphosphate bypass: 1, 3
- pentose phosphate pathway (oxidative branch) I: 1, 1
- superpathway of pentose and pentitol degradation: 1, 1
- L-leucine degradation I: 1, 0
- enterobacterial common antigen biosynthesis: 1, 0
- L-isoleucine degradation I: 1, 0

Biomass reaction GramPositiveBiomass auto biomass: 41.2914 ATP + 0.00793966 NAD + 0.00793966 NADP + 0.00793966 CoA + 0.00793966 FAD + 0.00793966 Pyridoxal phosphate + 0.00793966 S-Adenosyl-L-methionine + 0.261005 L-Glutamate + 0.00793966 Heme + 0.00793966 Mn2+ + 0.409331 Glycine + 0.00793966 Zn2+ + 0.267561 L-Alanine + 0.0424026 GTP + 0.323695 L-Lysine + 0.148326 L-Aspartate + 0.00793966 GSH + 0.00793966 Sulfate + 0.193398 L-Arginine + 0.0261242 CTP + 0.261005 L-Glutamine + 0.216753 L-Serine + 0.00793966 TPP + 0.00793966 Cu2+ + 0.113498 L-Methionine + 0.0282247 UTP + 0.00793966 Ca2+ + 0.0544956 L-Tryptophan + 0.176189 L-Phenylalanine + 41.257 H+ + 0.11104 L-Tyrosine + 0.056954 L-Cysteine + 0.00793966 Tetrahydrofolate + 0.00793966 Cl- + 0.34746 L-Leucine + 0.0153082 dATP + 0.00793966 Putrescine + 0.0819482 L-Histidine + 0.161028 L-Proline + 0.148326 L-Asparagine + 0.00793966 Co2+ + 0.307716 L-Valine + 0.186842 L-Threonine + 0.00793966 Calomide + 0.00793966 10-Formyltetrahydrofolate + 0.00793966 K+ + 0.00793966 Riboflavin + 0.0115671 dGTP + 0.00793966 Mg + 0.00793966 Spermidine + 0.270429 L-Isoleucine + 0.00793966 5-Methyltetrahydrofolate + 0.0115671 dCTP + 0.0153082 TTP + 0.00793966 Siroheme + 0.00180606 Bactoprenyl diphosphate + 0.00793966 Fe2+ + 0.00793966 fe3 + 0.00180606 tcam + 0.00793966 ACP + 0.00793966 2-Demethylmenaquinone 8 + 0.00793966 Menaquinone 8 + 0.00858713 phosphatidylethanolamine dioctadecanoyl + 0.00858713 Phosphatidylglycerol dioctadecanoyl + 0.00793966 Ubiquinone-8 + 0.00180606 Peptidoglycan polymer (n subunits) + 0.00180606 glycerol teichoic acid (n=45), linked, unsubstituted + 0.00180606 glycerol teichoic acid (n=45), linked, D-ala substituted + 0.00180606 glycerol teichoic acid (n=45), linked, glucose substituted + 0.00858713 Diisoheptadecanoylphosphatidylethanolamine + 0.00858713 Dianteisoheptadecanoylphosphatidylethanolamine + 0.00858713 Diisoheptadecanoylphosphatidylglycerol + 0.00858713 Dianteisoheptadecanoylphosphatidylglycerol + 0.00180606 Stearoyllipoteichoic acid (n=24), linked, unsubstituted + 0.00180606 Isoheptadecanoyllipoteichoic acid (n=24), linked, unsubstituted + 0.00180606 Anteisoheptadecanoyllipoteichoic acid (n=24), linked, unsubstituted + 0.00180606 Stearoyllipoteichoic acid (n=24), linked, glucose substituted + 0.00180606 Isoheptadecanoyllipoteichoic acid (n=24), linked, glucose substituted + 0.00180606 Anteisoheptadecanoyllipoteichoic acid (n=24), linked, glucose substituted + 0.00180606 Stearoyllipoteichoic acid (n=24), linked, N-acetyl-D-glucosamine + 0.00180606 Isoheptadecanoyllipoteichoic acid (n=24), linked, N-acetyl-D-glucosamine + 0.00180606 Anteisoheptadecanoyllipoteichoic acid (n=24), linked, N-acetyl-D-glucosamine + 0.00180606 Stearoyllipoteichoic acid (n=24), linked, D-alanine substituted + 0.00180606 Isoheptadecanoyllipoteichoic acid (n=24), linked, D-alanine substituted + 0.00180606 Anteisoheptadecanoyllipoteichoic acid (n=24), linked, D-alanine substituted + 0.00858713 Stearoylcardiolipin (B. subtilis) + 0.00858713 Isoheptadecanoylcardiolipin (B. subtilis) + 0.00858713 Anteisoheptadecanoylcardiolipin (B. subtilis) + Protein biosynthesis + DNA replication + RNA transcription => 45.354 H2O + 41.257 ADP + 41.2491 Phosphate + 0.184897 PPi + 0.00793966 Dimethylbenzimidazole + 0.00793966 Cobinamide + Biomass + 0.00793966 apo-ACP + 0.00722423 Peptidoglycan polymer (n-1 subunits)